One subsystem of GCA_036503815.1 (dienerlab/2026_strain_course), a genome-scale metabolic model of an organism or community that the file does not name: 5 reactions and 3 genes.

- 6-Phospho-D-gluconate -> H2O + 2-Keto-3-deoxy-6-phosphogluconate in the cytosol. 6-Phospho-D-gluconate hydro-lyase(2-dehydro-3-deoxy-6-phospho-D-gluconate-forming) (EC 4.2.1.12), encoded by AP027764_1_2027 or AP027764_1_4493. KEGG R02036; MetaNetX MNXR97898.
- 2-Keto-3-deoxy-6-phosphogluconate <-> Pyruvate + Glyceraldehyde3-phosphate in the cytosol. 2-dehydro-3-deoxy-D-gluconate-6-phosphate D-glyceraldehyde-3-phosphate-lyase (EC 4.1.2.55, 4.1.2.14), encoded by AP027764_1_2028. KEGG R05605; MetaNetX MNXR97897.
- 2-Dehydro-3-deoxy-D-galactonate 6-phosphate <-> Pyruvate + Glyceraldehyde3-phosphate in the cytosol. 2-dehydro-3-deoxy-D-galactonate-6-phosphate D-glyceraldehyde-3-phosphate-lyase (pyruvate-forming) (EC 4.1.2.55, 4.1.2.14), encoded by AP027764_1_2028. KEGG R01064; MetaNetX MNXR97220.
- (2R)-2-hydroxy-4-oxopentanedioate <-> Pyruvate + Glyoxalate in the cytosol. D-4-Hydroxy-2-oxoglutarate glyoxylate-lyase (EC 4.1.2.55, 4.1.2.14), encoded by AP027764_1_2028.
- 6-Phospho-D-gluconate -> H2O + 2-Dehydro-3-deoxy-D-galactonate 6-phosphate in the cytosol. 6-Phospho-D-gluconate hydro-lyase(2-dehydro-3-deoxy-6-phospho-D-gluconate-forming) (EC 4.2.1.12), encoded by AP027764_1_2027 or AP027764_1_4493.

Genes: AP027764_1_2028, AP027764_1_2027, AP027764_1_4493

Subsystem: Entner-Doudoroff shunt